EhellemATCC50504 (maureencarey/paradigm): Glycolysis / Gluconeogenesis
Organism: an organism or community that the file does not name
23 reactions and 20 genes.
The model file names no subsystems; reactions are grouped by the subsystem or pathway that their identifiers have in BiGG, VMH, KEGG or MetaCyc, so a group may be only a fragment of its pathway.

- Ethanol + Nicotinamide adenine dinucleotide phosphate -> Acetaldehyde + H+ + Nicotinamide adenine dinucleotide phosphate - reduced in the cytoplasm. Alcohol dehydrogenase (ethanol, NADP) (EC 1.1.1.184, 1.1.1.1, 1.1.1.2, 1.1.1.21, 1.1.1.71), encoded by EHEL_010850-t26_1-p1. KEGG R00746; MetaNetX MNXR95726.
- D-Glucose 1-phosphate -> Alpha-D-glucose 6 phosphate in the cytoplasm. Phosphoglucomutase (EC 5.4.2.5, 5.4.2.2), encoded by EHEL_030240-t26_1-p1. Rhea 23537, 23536; KEGG R00959; MetaNetX MNXR102528.
- D-Glucose 6-phosphate -> D-Fructose 6-phosphate in the cytoplasm. Glucose-6-phosphate isomerase (EC 5.3.1.9), encoded by EHEL_050730-t26_1-p1. MetaNetX MNXR102535.
- ATP + D-Fructose 6-phosphate -> ADP + D-Fructose 1,6-bisphosphate + H+ in the cytoplasm. Phosphofructokinase (EC 2.7.1.11), encoded by (EHEL_030590-t26_1-p1 and EHEL_030590-t26_1-p1) or EHEL_030590-t26_1-p1. Rhea 16110, 16111; MetaNetX MNXR102507.
- Beta D glucose 6 phosphate -> D-Fructose 6-phosphate in the cytoplasm. Glucose 6 phosphate isomerase (EC 5.3.1.9), encoded by EHEL_050730. KEGG R03321; MetaNetX MNXR99910.
- Beta D glucose 6 phosphate -> Beta-D-Fructose 6-phosphate in the cytoplasm. Glucose-6-phosphate isomerase (g6p-B) (EC 5.3.1.9), encoded by EHEL_050730. KEGG R03321; MetaNetX MNXR99910.
- ATP + Beta-D-Fructose 6-phosphate -> ADP + Beta-D-Fructose 1,6-bisphosphate + H+ in the cytoplasm. Phosphofructokinase (EC 2.7.1.11), encoded by EHEL_030590. KEGG R04779; MetaNetX MNXR102513.
- Beta-D-Fructose 1,6-bisphosphate -> Dihydroxyacetone phosphate + Glyceraldehyde 3-phosphate in the cytoplasm. Fructose-bisphosphate aldolase (EC 4.1.2.13), encoded by EHEL_010100-t26_1-p1. KEGG R01070; MetaNetX MNXR99464.
- Dihydroxyacetone phosphate -> Glyceraldehyde 3-phosphate in the cytoplasm. Triose-phosphate isomerase (EC 5.3.1.1), encoded by EHEL_050360-t26_1-p1 or EHEL_110110-t26_1-p1. Rhea 18586, 18588; KEGG R01015; MetaNetX MNXR104918.
- Glyceraldehyde 3-phosphate + Nicotinamide adenine dinucleotide + Phosphate -> 3-Phospho-D-glyceroyl phosphate + H+ + Nicotinamide adenine dinucleotide - reduced in the cytoplasm. Glyceraldehyde-3-phosphate dehydrogenase (EC 1.2.1.12, 1.2.1.59), encoded by EHEL_070770-t26_1-p1. Rhea 10302, 10301; KEGG R01061; MetaNetX MNXR100040.
- 3-Phospho-D-glyceroyl phosphate -> 2 3 Disphospho D glycerate + H+ in the cytoplasm. Diphosphoglyceromutase (EC 5.4.2.4), encoded by EHEL_101070-t26_1-p1. Rhea 17766, 17768; KEGG R01662; MetaNetX MNXR107112.
- 3-Phospho-D-glyceroyl phosphate + H+ + Nicotinamide adenine dinucleotide phosphate - reduced -> Glyceraldehyde 3-phosphate + Nicotinamide adenine dinucleotide phosphate + Phosphate in the cytoplasm. Glyceraldehyde-3-phosphate dehydrogenase (NAD(P)+) (phosphorylating) (EC 1.2.1.59, 1.2.1.13), encoded by EHEL_070770. Rhea 10299, 10297; KEGG R01063; MetaNetX MNXR100041.
- Beta-D-Fructose 1,6-bisphosphate -> Dihydroxyacetone phosphate + Glyceraldehyde 3-phosphate in the cytoplasm. Fructose-bisphosphate aldolase, flagellar (EC 4.1.2.13), encoded by EHEL_010100-t26_1-p1. KEGG R01070; MetaNetX MNXR99464.
- Beta-D-Fructose 1,6-bisphosphate -> Dihydroxyacetone phosphate + Glyceraldehyde 3-phosphate in the cytoplasm. Fructose-bisphosphate aldolase, mitochondria (EC 4.1.2.13), encoded by EHEL_010100-t26_1-p1. KEGG R01070; MetaNetX MNXR99464.
- ATP + D-Glucose 1-phosphate + H+ -> ADPglucose + Diphosphate in the cytoplasm. Glucose-1-phosphate adenylyltransferase (EC 2.7.7.27), encoded by EHEL_051490 or EHEL_100700. Rhea 12121, 12122; KEGG R00948; MetaNetX MNXR100243.
- Glycerol 3-phosphate + Nicotinamide adenine dinucleotide -> Dihydroxyacetone phosphate + H+ + Nicotinamide adenine dinucleotide - reduced in the cytoplasm. Sn-Glycerol-3-phosphate:NAD+ 2-oxidoreductase Glycerophospholipid metabolism EC:1.1.1.8 (EC 1.1.1.94), encoded by EHEL_050300. Rhea 11095, 11092; KEGG R00842; MetaNetX MNXR99876.
- ADP + H+ + Phosphoenolpyruvate -> ATP + Pyruvate in the cytoplasm. Pyruvate kinase (EC 2.7.1.40), encoded by EHEL_090610-t26_1-p1. Rhea 18160, 18159; KEGG R00200; MetaNetX MNXR103371.
- Coenzyme A + Nicotinamide adenine dinucleotide + Pyruvate -> Acetyl-CoA + CO2 + Nicotinamide adenine dinucleotide - reduced in the cytoplasm. Pyruvate dehydrogenase (EC 2.3.1.12, 1.8.1.4, 1.2.4.1, 1.2.1.51), encoded by (EHEL_041090-t26_1-p1 and EHEL_091030-t26_1-p1) or EHEL_041090-t26_1-p1. Rhea 28043, 28045; KEGG R00209; MetaNetX MNXR102425.
- D-Glycerate 2-phosphate -> H2O + Phosphoenolpyruvate in the cytoplasm. Enolase (EC 4.2.1.11), encoded by EHEL_101720-t26_1-p1. Rhea 10165, 10164; KEGG R00658; MetaNetX MNXR97932.
- D-Glycerate 2-phosphate -> 3-Phospho-D-glycerate in the cytoplasm. Phosphoglycerate mutase (EC 5.4.2.1, 5.4.2.12, 5.4.2.11), encoded by EHEL_101070-t26_1-p1. Rhea 15904, 15901; KEGG R01518; MetaNetX MNXR102547.
- 3-Phospho-D-glycerate + ATP -> 3-Phospho-D-glyceroyl phosphate + ADP in the cytoplasm. Phosphoglycerate kinase (EC 2.7.2.3), encoded by EHEL_050360-t26_1-p1. Rhea 14804, 14802; KEGG R01512; MetaNetX MNXR102538.
- 3-Phospho-D-glycerate -> D-Glycerate 2-phosphate in the cytoplasm. Phosphoglycerate mutase, flagellar (EC 5.4.2.1, 5.4.2.12, 5.4.2.11), encoded by EHEL_101070. Rhea 15904, 15901; KEGG R01518; MetaNetX MNXR102547.
- 3-Phospho-D-glycerate -> D-Glycerate 2-phosphate in the cytoplasm. Phosphoglycerate mutase, mitochondria (EC 5.4.2.1, 5.4.2.12, 5.4.2.11), encoded by EHEL_101070. Rhea 15904, 15901; KEGG R01518; MetaNetX MNXR102547.